4-chlorocatechol degradation in an organism or community that the file does not name
Subsystem of Mada106 (Talon-Jost/SynCom), a genome-scale metabolic model of an organism or community that the file does not name. It holds 3 reactions and 6 genes.

1. 3-oxoadipate:NAD+ oxidoreductase (rxn02141_c0), EC 1.3.1.32
   H+ + NADH + Maleylacetate → NAD + 3-Oxoadipate  (cytosol)
   Genes: gnl_DSMZ_unitig_0_quiver_consensus_1021417_1022877 or gnl_DSMZ_unitig_0_quiver_consensus_1032980_1034398 or gnl_DSMZ_unitig_0_quiver_consensus_1567961_1566486 or gnl_DSMZ_unitig_0_quiver_consensus_2459018_2457528 or gnl_DSMZ_unitig_0_quiver_consensus_2879809_2881311 or gnl_DSMZ_unitig_0_quiver_consensus_3071914_3070475

2. 3-oxoadipate:NADP+ oxidoreductase (rxn02142_c0), EC 1.3.1.32
   H+ + NADPH + Maleylacetate → NADP + 3-Oxoadipate  (cytosol)
   Genes: gnl_DSMZ_unitig_0_quiver_consensus_1021417_1022877 or gnl_DSMZ_unitig_0_quiver_consensus_1032980_1034398 or gnl_DSMZ_unitig_0_quiver_consensus_1567961_1566486 or gnl_DSMZ_unitig_0_quiver_consensus_2459018_2457528 or gnl_DSMZ_unitig_0_quiver_consensus_2879809_2881311 or gnl_DSMZ_unitig_0_quiver_consensus_3071914_3070475

3. maleylacetate reductase (rxn16086_c0), EC 1.3.1.32
   H+ + NADH + 5-Methylmaleylacetate → NAD + 2-Methyl-3-oxoadipate  (cytosol)
   Genes: gnl_DSMZ_unitig_0_quiver_consensus_1021417_1022877 or gnl_DSMZ_unitig_0_quiver_consensus_1032980_1034398 or gnl_DSMZ_unitig_0_quiver_consensus_1567961_1566486 or gnl_DSMZ_unitig_0_quiver_consensus_2459018_2457528 or gnl_DSMZ_unitig_0_quiver_consensus_2879809_2881311 or gnl_DSMZ_unitig_0_quiver_consensus_3071914_3070475